One subsystem of bin34_IDBA_re-assembly_contigs.fa_assembly.RAST.mdl (vicru93/Community-scale-metabolic-modelling-in-AD), a genome-scale metabolic model of an organism or community that the file does not name: 8 reactions and 12 genes.
The model file names no subsystems; reactions are grouped by the subsystem or pathway that their identifiers have in BiGG, VMH, KEGG or MetaCyc, so a group may be only a fragment of its pathway.

1. Propanoyl-CoA:carbon-dioxide ligase (ADP-forming), EC 6.4.1.3
   ATP + Propionyl-CoA + H2CO3 -> ADP + Phosphate + H+ + D-methylmalonyl-CoA  (cytosol)
   Genes: bin34_IDBA_re-assembly_contigs.fa_assembly.RAST.CDS.2012 and bin34_IDBA_re-assembly_contigs.fa_assembly.RAST.CDS.2058_mRNA and bin34_IDBA_re-assembly_contigs.fa_assembly.RAST.CDS.1679 and bin34_IDBA_re-assembly_contigs.fa_assembly.RAST.CDS.1679_mRNA and bin34_IDBA_re-assembly_contigs.fa_assembly.RAST.CDS.2058
   Rhea 23723; KEGG R01859; MetaNetX MNXR103100

2. L-Isoleucine:2-oxoglutarate aminotransferase, EC 2.6.1.42
   2-Oxoglutarate + L-Isoleucine <-> L-Glutamate + 3MOP  (cytosol)
   Genes: bin34_IDBA_re-assembly_contigs.fa_assembly.RAST.CDS.655_mRNA and bin34_IDBA_re-assembly_contigs.fa_assembly.RAST.CDS.655
   Rhea 24804; KEGG R02199; MetaNetX MNXR96228

3. L-Valine:2-oxoglutarate aminotransferase, EC 2.6.1.6, 2.6.1.42
   2-Oxoglutarate + L-Valine <-> L-Glutamate + 3-Methyl-2-oxobutanoate  (cytosol)
   Genes: bin34_IDBA_re-assembly_contigs.fa_assembly.RAST.CDS.655_mRNA and bin34_IDBA_re-assembly_contigs.fa_assembly.RAST.CDS.655
   Rhea 24816; KEGG R01214; MetaNetX MNXR96230

4. L-Leucine:2-oxoglutarate aminotransferase, EC 2.6.1.6, 2.6.1.42, 2.6.1.67
   2-Oxoglutarate + L-Leucine <-> L-Glutamate + 4MOP  (cytosol)
   Genes: bin34_IDBA_re-assembly_contigs.fa_assembly.RAST.CDS.655_mRNA and bin34_IDBA_re-assembly_contigs.fa_assembly.RAST.CDS.655
   Rhea 18324; KEGG R01090; MetaNetX MNXR96229

5. (S)-3-Hydroxyisobutyryl-CoA hydro-lyase, EC 4.2.1.17
   H2O + Methacrylyl-CoA <-> (S)-3-Hydroxyisobutyryl-CoA  (cytosol)
   Genes: bin34_IDBA_re-assembly_contigs.fa_assembly.RAST.CDS.484 and bin34_IDBA_re-assembly_contigs.fa_assembly.RAST.CDS.484_mRNA
   KEGG R04224; MetaNetX MNXR138263

6. (S)-3-Hydroxyisobutyryl-CoA hydrolase, EC 3.1.2.4
   H2O + (S)-3-Hydroxyisobutyryl-CoA -> CoA + H+ + 3-Hydroxyisobutyrate  (cytosol)
   Genes: bin34_IDBA_re-assembly_contigs.fa_assembly.RAST.CDS.1292_mRNA and bin34_IDBA_re-assembly_contigs.fa_assembly.RAST.CDS.1292
   Rhea 31254; KEGG R05064; MetaNetX MNXR138516, MNXR137943

7. (2S,3S)-3-Hydroxy-2-methylbutanoyl-CoA hydro-liase, EC 4.2.1.17
   2-methyl-3-hydroxy-butyryl-CoA <-> H2O + Tiglyl-CoA  (cytosol)
   Genes: bin34_IDBA_re-assembly_contigs.fa_assembly.RAST.CDS.484 and bin34_IDBA_re-assembly_contigs.fa_assembly.RAST.CDS.484_mRNA
   Rhea 31122; KEGG R04204; MetaNetX MNXR97894

8. acetyl-CoA:propanoyl-CoA 2-C-acetyltransferase, EC 2.3.1.16, 2.3.1.9
   Acetyl-CoA + Propionyl-CoA <-> CoA + 2-Methylacetoacetyl-CoA  (cytosol)
   Genes: bin34_IDBA_re-assembly_contigs.fa_assembly.RAST.CDS.1469
   Rhea 30722; KEGG R00927; MetaNetX MNXR95195

Genes: bin34_IDBA_re-assembly_contigs.fa_assembly.RAST.CDS.1292_mRNA, bin34_IDBA_re-assembly_contigs.fa_assembly.RAST.CDS.1292, bin34_IDBA_re-assembly_contigs.fa_assembly.RAST.CDS.2012, bin34_IDBA_re-assembly_contigs.fa_assembly.RAST.CDS.2058_mRNA, bin34_IDBA_re-assembly_contigs.fa_assembly.RAST.CDS.1679, bin34_IDBA_re-assembly_contigs.fa_assembly.RAST.CDS.1679_mRNA, bin34_IDBA_re-assembly_contigs.fa_assembly.RAST.CDS.2058, bin34_IDBA_re-assembly_contigs.fa_assembly.RAST.CDS.655_mRNA, bin34_IDBA_re-assembly_contigs.fa_assembly.RAST.CDS.655, bin34_IDBA_re-assembly_contigs.fa_assembly.RAST.CDS.484, bin34_IDBA_re-assembly_contigs.fa_assembly.RAST.CDS.484_mRNA, bin34_IDBA_re-assembly_contigs.fa_assembly.RAST.CDS.1469

Subsystem: Valine, leucine and isoleucine degradation